Histidine metabolism in an organism or community that the file does not name
Subsystem of nonGapfilledEcoliModel (Tjmoutinho/CANYUNs), a genome-scale metabolic model of an organism or community that the file does not name. It holds 11 reactions and 10 genes.
The model file names no subsystems; reactions are grouped by the subsystem or pathway that their identifiers have in BiGG, VMH, KEGG or MetaCyc, so a group may be only a fragment of its pathway.

- Allantoate + H2O ⇌ (-)-Ureidoglycolate + Urea in the cytosol. Allantoate amidinohydrolase  reversible (EC 3.5.3.4), encoded by fig_511145_12_peg_536_b0516_VBIEscCol129921_0536_.
- ATP + Alpha-D-Ribose 5-phosphate ⇌ AMP + H+ + 5-Phospho-alpha-D-ribose 1-diphosphate in the cytosol. Phosphoribosylpyrophosphate synthetase (EC 2.7.6.1), encoded by fig_511145_12_peg_1255_b1207_VBIEscCol129921_1255_.
- ATP + 5-Phospho-alpha-D-ribose 1-diphosphate → Diphosphate + 1-(5-Phosphoribosyl)-ATP in the cytosol. ATP phosphoribosyltransferase (EC 2.4.2.17), encoded by fig_511145_12_peg_2096_b2019_VBIEscCol129921_2096_.
- H2O + 1-(5-Phosphoribosyl)-ATP → H+ + Diphosphate + 1-(5-Phosphoribosyl)-AMP in the cytosol. Phosphoribosyl-ATP pyrophosphatase (EC 3.6.1.31), encoded by fig_511145_12_peg_2103_b2026_VBIEscCol129921_2103_.
- H2O + 1-(5-Phosphoribosyl)-AMP → 1-(5-Phosphoribosyl)-5-[(5-phosphoribosylamino)methylideneamino]imidazole-4-carboxamide in the cytosol. Phosphoribosyl-AMP cyclohydrolase (EC 3.5.4.19), encoded by fig_511145_12_peg_2103_b2026_VBIEscCol129921_2103_.
- 1-(5-Phosphoribosyl)-5-[(5-phosphoribosylamino)methylideneamino]imidazole-4-carboxamide ⇌ 5-[(5-phospho-1-deoxyribulos-1-ylamino)methylideneamino]-1-(5-phosphoribosyl)imidazole-4-carboxamide in the cytosol. 1-(5-phosphoribosyl)-5-[(5-phosphoribosylamino)methylideneamino)imidazole-4-carboxamide isomerase (EC 5.3.1.16), encoded by fig_511145_12_peg_2101_b2024_VBIEscCol129921_2101_.
- L-Glutamine + 5-[(5-phospho-1-deoxyribulos-1-ylamino)methylideneamino]-1-(5-phosphoribosyl)imidazole-4-carboxamide → 5-Amino-1-(5-Phospho-D-ribosyl)imidazole-4-carboxamide + D-erythro-1-(Imidazol-4-yl)glycerol 3-phosphate + L-Glutamate + H+ in the cytosol. Imidazole-glycerol-3-phosphate synthase (EC 2.4.2.-, 4.1.3.-, 4.3.2.), encoded by fig_511145_12_peg_2102_b2025_VBIEscCol129921_2102_ or (fig_511145_12_peg_2100_b2023_VBIEscCol129921_2100_ and fig_511145_12_peg_2102_b2025_VBIEscCol129921_2102_).
- D-erythro-1-(Imidazol-4-yl)glycerol 3-phosphate → H2O + 3-(Imidazol-4-yl)-2-oxopropyl phosphate in the cytosol. Imidazoleglycerol-phosphate dehydratase (EC 4.2.1.19), encoded by fig_511145_12_peg_2099_b2022_VBIEscCol129921_2099_.
- L-Glutamate + 3-(Imidazol-4-yl)-2-oxopropyl phosphate → 2-Oxoglutarate + L-Histidinol phosphate in the cytosol. Histidinol-phosphate transaminase (EC 2.6.1.9), encoded by fig_511145_12_peg_2098_b2021_VBIEscCol129921_2098_.
- H2O + L-Histidinol phosphate → L-Histidinol + Phosphate in the cytosol. Histidinol-phosphatase (EC 3.1.3.15), encoded by fig_511145_12_peg_2099_b2022_VBIEscCol129921_2099_.
- H2O + L-Histidinol + 2 Nicotinamide adenine dinucleotide → 3 H+ + L-Histidine + 2 Nicotinamide adenine dinucleotide - reduced in the cytosol. Histidinol dehydrogenase (EC 1.1.1.23), encoded by fig_511145_12_peg_2097_b2020_VBIEscCol129921_2097_.

Genes: fig_511145_12_peg_536_b0516_VBIEscCol129921_0536_, fig_511145_12_peg_2096_b2019_VBIEscCol129921_2096_, fig_511145_12_peg_2097_b2020_VBIEscCol129921_2097_, fig_511145_12_peg_2099_b2022_VBIEscCol129921_2099_, fig_511145_12_peg_2098_b2021_VBIEscCol129921_2098_, fig_511145_12_peg_2102_b2025_VBIEscCol129921_2102_, fig_511145_12_peg_2100_b2023_VBIEscCol129921_2100_, fig_511145_12_peg_2103_b2026_VBIEscCol129921_2103_, fig_511145_12_peg_2101_b2024_VBIEscCol129921_2101_, fig_511145_12_peg_1255_b1207_VBIEscCol129921_1255_